One subsystem of AGORA2 Kocuria palustris PEL, a genome-scale metabolic model of Kocuria palustris PEL, version 2.01: 6 reactions and 8 genes.
Reactions are grouped by the subsystem they have in other AGORA2 strains.

1. Alanyl Aminopeptidase (Cys-Gly), EC 3.4.11.1, 3.4.11.2, 3.4.11.23, 3.4.13.-, 3.4.13.18
   L-cysteinylglycine + Water → L-cysteine + Glycine  (cytoplasm)
   Genes: g.25806.CDS.410 or g.25806.CDS.1131 or g.25806.CDS.1046 or g.25806.CDS.1992 or g.25806.CDS.2323

2. 5-Oxoproline Amidohydrolase (ATP-Hydrolysing) (Ir), EC 3.5.2.9
   5-oxoprolinate + ATP + 2 Water → ADP + L-glutamate + proton + hydrogenphosphate  (cytoplasm)
   Genes: g.25806.CDS.1677

3. (5-Glutamyl)-peptide:amino-acid 5-glutamyltransferase, EC 2.3.2.2
   L-3-Cyanoalanine + L-glutamate + proton ⇌ gamma-Glutamyl-beta-cyanoalanine + Water  (cytoplasm)
   Genes: g.25806.CDS.2416

4. (5-Glutamyl)-peptide:amino-acid 5-glutamyltransferase, EC 2.3.2.2
   L-3-Cyanoalanine + L-glutamate + 2 proton → gamma-Glutamyl-3-aminopropiononitrile + Carbon dioxide + Water  (cytoplasm)
   Genes: g.25806.CDS.2416

5. Gamma-glutamyltransferase, EC 2.3.2.2
   L-cysteinylglycine + L-glutamate → Reduced glutathione + Water  (cytoplasm)
   Genes: g.25806.CDS.2416

6. Glutathione Peroxidase, EC 1.11.1.9
   2 Reduced glutathione + Hydrogen peroxide → Oxidized glutathione + 2 Water  (cytoplasm)
   Genes: g.25806.CDS.2505 or g.25806.CDS.2505

Genes: g.25806.CDS.2416, g.25806.CDS.410, g.25806.CDS.1131, g.25806.CDS.1046, g.25806.CDS.1992, g.25806.CDS.2323, g.25806.CDS.2505, g.25806.CDS.1677

Subsystem: Glutathione metabolism